One subsystem of EMBL GEMs Rhodobacter sphaeroides ATCC 17025, a genome-scale metabolic model of Rhodobacter sphaeroides ATCC 17025: 38 reactions and 28 genes.
The model file names no subsystems; reactions are grouped by the subsystem or pathway that their identifiers have in BiGG, VMH, KEGG or MetaCyc, so a group may be only a fragment of its pathway.

- N2-Acetyl-L-ornithine + H2O → Acetate + Ornithine in the cytosol. Acetylornithine deacetylase (EC 3.5.1.16), encoded by WP_011908601.1.
- Carbamoyl phosphate + Ornithine ⇌ L-Citrulline + H+ + Phosphate in the cytosol. Ornithine carbamoyltransferase (EC 2.1.3.3), encoded by WP_044248949.1.
- L-Aspartate + ATP + L-Citrulline → AMP + N(omega)-(L-Arginino)succinate + H+ + Diphosphate in the cytosol. Argininosuccinate synthase (EC 6.3.4.5), encoded by WP_011909598.1.
- N(omega)-(L-Arginino)succinate ⇌ L-Arginine + Fumarate in the cytosol. Argininosuccinate lyase (EC 4.3.2.1), encoded by WP_011909403.1 or WP_011910555.1.
- L-Arginine + H+ → Agmatine + CO2 in the cytosol. Arginine decarboxylase (EC 4.1.1.19), no gene assigned.
- Agmatine + H2O → Putrescine + Urea in the cytosol. Agmatinase (EC 3.5.3.11), encoded by WP_011908149.1.
- 2-Oxoglutarate + Putrescine → 4-Aminobutanal + L-Glutamate in the cytosol. Putrescine Transaminase (EC 2.6.1.82), no gene assigned.
- 4-Aminobutanal + H2O + NAD+ → 4-Aminobutanoate + 2 H+ + NADH in the cytosol. Aminobutyraldehyde dehydrogenase (EC 1.2.1.3), encoded by WP_011910287.1.
- 4-Aminobutanoate + 2-Oxoglutarate → L-Glutamate + Succinic semialdehyde in the cytosol. 4-aminobutyrate transaminase (EC 2.6.1.19), encoded by WP_011909993.1 or WP_011910048.1.
- Acetyl-CoA + L-Glutamate → N-Acetyl-L-glutamate + CoA + H+ in the cytosol. N-acetylglutamate synthase (EC 2.3.1.1), encoded by WP_011909707.1.
- N-Acetyl-L-glutamate + ATP → N-Acetyl-L-glutamyl 5-phosphate + ADP in the cytosol. Acetylglutamate kinase (EC 2.7.2.8), encoded by WP_011909810.1.
- N-Acetyl-L-glutamate 5-semialdehyde + NADP+ + Phosphate ⇌ N-Acetyl-L-glutamyl 5-phosphate + H+ + NADPH in the cytosol. N-acetyl-g-glutamyl-phosphate reductase (EC 1.2.1.38), no gene assigned.
- N2-Acetyl-L-ornithine + 2-Oxoglutarate ⇌ N-Acetyl-L-glutamate 5-semialdehyde + L-Glutamate in the cytosol. Acetylornithine transaminase (EC 2.6.1.11), encoded by WP_011910048.1.
- N-Acetyl-L-glutamate 5-semialdehyde + H2O → Acetate + L-Glutamate 5-semialdehyde in the cytosol. N-acetylornithine deacetylase, encoded by WP_011908601.1.
- L-Glutamate 5-semialdehyde → 1-Pyrroline-5-carboxylate + H+ + H2O in the cytosol. L-glutamate 5-semialdehyde dehydratase (spontaneous), spontaneous (no gene).
- 1-Pyrroline-5-carboxylate + 2 H+ + NADPH → NADP+ + L-Proline in the cytosol. Pyrroline-5-carboxylate reductase (EC 1.5.1.2), encoded by WP_011908361.1.
- 1-Pyrroline-5-carboxylate + 2 H+ + NADH → NAD+ + L-Proline in the cytosol. Pyrroline-5-carboxylate reductase(nadh) (EC 1.5.99.8), encoded by WP_011908361.1.
- ATP + L-Glutamate → ADP + L-Glutamate 5-phosphate in the cytosol. Glutamate 5-kinase (EC 2.7.2.11), encoded by WP_044249361.1.
- L-Glutamate 5-phosphate + H+ + NADPH → L-Glutamate 5-semialdehyde + NADP+ + Phosphate in the cytosol. Glutamate-5-semialdehyde dehydrogenase (EC 1.2.1.41), encoded by WP_011910691.1.
- L-Glutamate + 2-keto-4-methylthiobutyrate → 2-Oxoglutarate + L-Methionine in the cytosol. 2-keto-4-methylthiobutyrate transamination (EC 2.6.1.5, 2.6.1.57), encoded by WP_011910219.1.
- 2-Oxoglutarate + Ornithine → L-Glutamate + L-Glutamate 5-semialdehyde in the cytosol. Ornithine transaminase (EC 2.6.1.13), encoded by WP_011910048.1.
- 2-Oxoglutarate + N2-Succinyl-L-ornithine → L-Glutamate + N2-Succinyl-L-glutamate 5-semialdehyde in the cytosol. Succinylornithine transaminase (EC 2.6.1.81), encoded by WP_011910048.1.
- H2O + NAD+ + N2-Succinyl-L-glutamate 5-semialdehyde → 2 H+ + NADH + N2-Succinyl-L-glutamate in the cytosol. Succinylglutamic semialdehyde dehydrogenase (EC 1.2.1.71), no gene assigned.
- H2O + N2-Succinyl-L-glutamate → L-Glutamate + Succinate in the cytosol. Succinylglutamate desuccinylase (EC 3.5.1.96), no gene assigned.
- H2O + NAD+ + Succinic semialdehyde → 2 H+ + NADH + Succinate in the cytosol. Succinate-semialdehyde dehydrogenase (NAD) (EC 1.2.1.24), encoded by WP_011907278.1 or WP_011908633.1.
- H2O + NADP+ + Succinic semialdehyde → 2 H+ + NADPH + Succinate in the cytosol. Succinate-semialdehyde dehydrogenase (NADP) (EC 1.2.1.79), encoded by WP_011907278.1 or WP_011908633.1 or WP_011909855.1.
- S-Adenosylmethioninamine + Putrescine → 5-Methylthioadenosine + H+ + Spermidine in the cytosol. Spermidine synthase (EC 2.5.1.16), no gene assigned.
- 5-Methylthioadenosine + Phosphate → Adenine + 5-Methylthio-5-deoxy-D-ribose 1-phosphate in the cytosol. 5  methylthioadenosine phosphorylase (EC 2.4.2.28), encoded by WP_011907681.1.
- 5-Methylthio-5-deoxy-D-ribose 1-phosphate ⇌ 5-Methylthio-5-deoxy-D-ribulose 1-phosphate in the cytosol. 5-methylthioribose-1-phosphate isomerase (EC 5.3.1.23), encoded by WP_011908899.1.
- 5-Methylthio-5-deoxy-D-ribulose 1-phosphate → H2O + 2,3-diketo-5-methylthio-1-phosphopentane in the cytosol. 5-Methylthio-5-deoxy-D-ribulose 1-phosphate dehydratase (EC 4.2.1.109), no gene assigned.
- 3 H2O + 2 NAD+ + 2,3-diketo-5-methylthio-1-phosphopentane → Formate + 4 H+ + 2 NADH + Phosphate + 2-keto-4-methylthiobutyrate in the cytosol. 2,3-diketo-5-methylthio-1-phosphopentane degradation reaction, no gene assigned.
- L-Arginine + Succinyl-CoA → CoA + H+ + N2-Succinyl-L-arginine in the cytosol. Arginine succinyltransferase (EC 2.3.1.109), no gene assigned.
- 2 H+ + 2 H2O + N2-Succinyl-L-arginine → CO2 + 2 Ammonium + N2-Succinyl-L-ornithine in the cytosol. Succinylarginine dihydrolase (EC 3.5.3.23), encoded by WP_011910048.1.
- Ornithine → Ammonium + L-Proline in the cytosol. Ornithine cyclodeaminase (EC 4.3.1.12), encoded by WP_011910064.1 or WP_011910119.1.
- H+ + Ornithine → CO2 + Putrescine in the cytosol. Ornithine Decarboxylase (EC 4.1.1.17), encoded by WP_011910032.1.
- S-Adenosyl-L-methionine + H+ → S-Adenosylmethioninamine + CO2 in the cytosol. Adenosylmethionine decarboxylase (EC 4.1.1.50), no gene assigned.
- H2O + L-Prolinylglycine → Glycine + L-Proline in the cytosol. Aminopeptidase (pro-gly), encoded by WP_011907108.1 or WP_011908160.1 or WP_011910024.1.
- 2 ATP + L-Glutamine + H2O + Bicarbonate → 2 ADP + Carbamoyl phosphate + L-Glutamate + 2 H+ + Phosphate in the cytosol. Carbamoyl-phosphate synthase (glutamine-hydrolysing) (EC 6.3.5.5), encoded by WP_011907421.1 or WP_011907716.1 or (WP_011907421.1 and WP_011907716.1).

Genes: WP_011909993.1, WP_011910048.1, WP_011910287.1, WP_011909810.1, WP_011909707.1, WP_011908601.1, WP_011908149.1, WP_011907108.1, WP_011908160.1, WP_011910024.1, WP_011909403.1, WP_011910555.1, WP_011909598.1, WP_011907421.1, WP_011907716.1, WP_011910691.1, WP_044249361.1, WP_011907681.1, WP_011908899.1, WP_044248949.1, WP_011910064.1, WP_011910119.1, WP_011910032.1, WP_011908361.1, WP_011907278.1, WP_011908633.1, WP_011909855.1, WP_011910219.1

Subsystem: Arginine and proline metabolism